# Purine metabolism - Corynebacterium pseudotuberculosis 42/02-A
KEGG pathway cos00230
Organism: Corynebacterium pseudotuberculosis 42/02-A (Prokaryotes > Bacteria > Actinomycetota > Corynebacterium)
Projected from a reference pathway through KEGG orthologs, so not all of it need apply to this organism.
Class: Metabolism > Nucleotide metabolism

De novo purine biosynthesis, PRPP + glutamine => IMP (module M00048, complete in this genome):
1. 5-Phospho-alpha-D-ribose 1-diphosphate + L-Glutamine => 5-Phosphoribosylamine. 5-Phosphoribosylamine + Diphosphate + L-Glutamate <=> L-Glutamine + 5-Phospho-alpha-D-ribose 1-diphosphate + H2O (R01072, EC 2.4.2.14). Catalysed by amidophosphoribosyltransferase: purF (Cp4202_1712).
2. 5-Phosphoribosylamine => 5'-Phosphoribosylglycinamide. ATP + 5-Phosphoribosylamine + Glycine <=> ADP + Orthophosphate + 5'-Phosphoribosylglycinamide (R04144, EC 6.3.4.13). Catalysed by phosphoribosylamine---glycine ligase: purD (Cp4202_1727).
3. 5'-Phosphoribosylglycinamide => 5'-Phosphoribosyl-N-formylglycinamide. 10-Formyltetrahydrofolate + 5'-Phosphoribosylglycinamide <=> Tetrahydrofolate + 5'-Phosphoribosyl-N-formylglycinamide (R04325, EC 2.1.2.2). Catalysed by phosphoribosylglycinamide formyltransferase 1: purN (Cp4202_0638). Alternatively: Formate + ATP + 5'-Phosphoribosylglycinamide <=> ADP + Orthophosphate + 5'-Phosphoribosyl-N-formylglycinamide (R06974, EC 6.3.1.21). Catalysed by phosphoribosylglycinamide formyltransferase 2: purT (Cp4202_1828).
4. 5'-Phosphoribosyl-N-formylglycinamide => 2-(Formamido)-N1-(5'-phosphoribosyl)acetamidine. ATP + 5'-Phosphoribosyl-N-formylglycinamide + L-Glutamine + H2O <=> ADP + Orthophosphate + 2-(Formamido)-N1-(5'-phosphoribosyl)acetamidine + L-Glutamate (R04463, EC 6.3.5.3). Catalysed by phosphoribosylformylglycinamidine synthase subunit PurS: purS (Cp4202_1719); phosphoribosylformylglycinamidine synthase subunit PurQ / glutaminase: purQ (Cp4202_1718); phosphoribosylformylglycinamidine synthase subunit PurL: purL (Cp4202_1717).
5. 2-(Formamido)-N1-(5'-phosphoribosyl)acetamidine => Aminoimidazole ribotide. ATP + 2-(Formamido)-N1-(5'-phosphoribosyl)acetamidine <=> ADP + Orthophosphate + Aminoimidazole ribotide (R04208, EC 6.3.3.1). Catalysed by phosphoribosylformylglycinamidine cyclo-ligase: purM (Cp4202_1711).
6. Aminoimidazole ribotide => 5-Carboxyamino-1-(5-phospho-D-ribosyl)imidazole. ATP + Aminoimidazole ribotide + HCO3- <=> ADP + Orthophosphate + 5-Carboxyamino-1-(5-phospho-D-ribosyl)imidazole (R07404, EC 6.3.4.18). Catalysed by 5-(carboxyamino)imidazole ribonucleotide synthase: purK (Cp4202_0485).
7. 5-Carboxyamino-1-(5-phospho-D-ribosyl)imidazole <=> 1-(5-Phospho-D-ribosyl)-5-amino-4-imidazolecarboxylate (R07405, EC 5.4.99.18). Catalysed by 5-(carboxyamino)imidazole ribonucleotide mutase: purE (Cp4202_0486).
8. 1-(5-Phospho-D-ribosyl)-5-amino-4-imidazolecarboxylate <=> 1-(5'-Phosphoribosyl)-5-amino-4-(N-succinocarboxamide)-imidazole. ATP + 1-(5-Phospho-D-ribosyl)-5-amino-4-imidazolecarboxylate + L-Aspartate <=> ADP + Orthophosphate + 1-(5'-Phosphoribosyl)-5-amino-4-(N-succinocarboxamide)-imidazole (R04591, EC 6.3.2.6). Catalysed by phosphoribosylaminoimidazole-succinocarboxamide synthase: purC (Cp4202_1723).
9. 1-(5'-Phosphoribosyl)-5-amino-4-(N-succinocarboxamide)-imidazole <=> 1-(5'-Phosphoribosyl)-5-amino-4-imidazolecarboxamide. 1-(5'-Phosphoribosyl)-5-amino-4-(N-succinocarboxamide)-imidazole <=> Fumarate + 1-(5'-Phosphoribosyl)-5-amino-4-imidazolecarboxamide (R04559, EC 4.3.2.2). Catalysed by adenylosuccinate lyase: purB (Cp4202_1724).
10. 1-(5'-Phosphoribosyl)-5-amino-4-imidazolecarboxamide => 1-(5'-Phosphoribosyl)-5-formamido-4-imidazolecarboxamide. 10-Formyltetrahydrofolate + 1-(5'-Phosphoribosyl)-5-amino-4-imidazolecarboxamide <=> Tetrahydrofolate + 1-(5'-Phosphoribosyl)-5-formamido-4-imidazolecarboxamide (R04560, EC 2.1.2.3). Catalysed by phosphoribosylaminoimidazolecarboxamide formyltransferase / IMP cyclohydrolase: purH (Cp4202_0639).
11. 1-(5'-Phosphoribosyl)-5-formamido-4-imidazolecarboxamide <=> IMP. IMP + H2O <=> 1-(5'-Phosphoribosyl)-5-formamido-4-imidazolecarboxamide (R01127, EC 3.5.4.10). Catalysed by phosphoribosylaminoimidazolecarboxamide formyltransferase / IMP cyclohydrolase: purH.

Guanine ribonucleotide biosynthesis, IMP => GDP,GTP (module M00050, complete in this genome):
1. IMP => Xanthosine 5'-phosphate. IMP + NAD+ + H2O <=> Xanthosine 5'-phosphate + NADH + H+ (R01130, EC 1.1.1.205). Catalysed by IMP dehydrogenase: guaB (Cp4202_0419), guaB2 (Cp4202_0420).
2. Xanthosine 5'-phosphate => GMP. ATP + Xanthosine 5'-phosphate + Ammonia <=> AMP + Diphosphate + GMP (R01230, EC 6.3.5.2). Catalysed by GMP synthase (glutamine-hydrolysing): guaA (Cp4202_0422), Cp4202_1069. Alternatively: ATP + Xanthosine 5'-phosphate + L-Glutamine + H2O <=> AMP + Diphosphate + GMP + L-Glutamate (R01231, EC 6.3.5.2). Catalysed by GMP synthase (glutamine-hydrolysing): guaA, Cp4202_1069.
3. GMP <=> GDP. ATP + GMP <=> ADP + GDP (R00332, EC 2.7.4.8). Catalysed by guanylate kinase: gmk (Cp4202_1116).
4. GDP <=> GTP. ATP + GDP <=> ADP + GTP (R00330, EC 2.7.4.6). Catalysed by nucleoside-diphosphate kinase: ndk (Cp4202_1580).

Adenine ribonucleotide biosynthesis, IMP => ADP,ATP (module M00049, complete in this genome):
1. IMP => N6-(1,2-Dicarboxyethyl)-AMP. GTP + IMP + L-Aspartate <=> GDP + Orthophosphate + N6-(1,2-Dicarboxyethyl)-AMP (R01135, EC 6.3.4.4). Catalysed by adenylosuccinate synthase: purA (Cp4202_1841).
2. N6-(1,2-Dicarboxyethyl)-AMP => AMP. N6-(1,2-Dicarboxyethyl)-AMP <=> Fumarate + AMP (R01083, EC 4.3.2.2). Catalysed by adenylosuccinate lyase: purB.
3. AMP <=> ADP. ATP + AMP <=> 2 ADP (R00127, EC 2.7.4.3). Catalysed by adenylate kinase: adk (Cp4202_0381).
4. ADP <=> ATP. ATP + NDP <=> ADP + Nucleoside triphosphate (R00331, EC 2.7.4.6). Catalysed by nucleoside-diphosphate kinase: ndk.

Deoxyribonucleotide biosynthesis, ADP/GDP/CDP/UDP => dATP/dGTP/dCTP/dUTP (module M00053, complete in this genome):
1. ADP => dADP. dADP + Thioredoxin disulfide + H2O <=> Thioredoxin + ADP (R02017, EC 1.17.4.1). Catalysed by ribonucleoside-diphosphate reductase alpha chain: nrdE (Cp4202_1665); ribonucleoside-diphosphate reductase beta chain: nrdF2 (Cp4202_1662), nrdF (Cp4202_1715).
2. dADP <=> dATP. ATP + dADP <=> ADP + dATP (R01137, EC 2.7.4.6). Catalysed by nucleoside-diphosphate kinase: ndk.
3. New starting compound: GDP => dGDP. dGDP + Thioredoxin disulfide + H2O <=> GDP + Thioredoxin (R02019, EC 1.17.4.1). Catalysed by ribonucleoside-diphosphate reductase alpha chain: nrdE; ribonucleoside-diphosphate reductase beta chain: nrdF2, nrdF.
4. dGDP <=> dGTP. ATP + dGDP <=> ADP + dGTP (R01857, EC 2.7.4.6). Catalysed by nucleoside-diphosphate kinase: ndk.
5. New starting compound: CDP => dCDP. dCDP + Thioredoxin disulfide + H2O <=> Thioredoxin + CDP (R02024, EC 1.17.4.1). Catalysed by ribonucleoside-diphosphate reductase alpha chain: nrdE; ribonucleoside-diphosphate reductase beta chain: nrdF2, nrdF.
6. dCDP => dCTP. ATP + dCDP <=> ADP + dCTP (R02326, EC 2.7.4.6). Catalysed by nucleoside-diphosphate kinase: ndk.
7. New starting compound: UDP => dUDP. dUDP + Thioredoxin disulfide + H2O <=> Thioredoxin + UDP (R02018, EC 1.17.4.1). Catalysed by ribonucleoside-diphosphate reductase alpha chain: nrdE; ribonucleoside-diphosphate reductase beta chain: nrdF2, nrdF.
8. dUDP => dUTP. ATP + dUDP <=> ADP + dUTP (R02331, EC 2.7.4.6). Catalysed by nucleoside-diphosphate kinase: ndk.

Adenine ribonucleotide degradation, AMP => Urate (module M00958, partly present):
1. AMP => IMP. Reaction R00181. No gene is listed for this step.
2. IMP => Inosine. IMP + H2O <=> Inosine + Orthophosphate (R01126, EC 3.1.3.5). Catalysed by 5'-nucleotidase: Cp4202_1491.
3. From the substrate of step 1: AMP => Adenosine. AMP + H2O <=> Adenosine + Orthophosphate (R00183, EC 3.1.3.5). Catalysed by 5'-nucleotidase: Cp4202_1491.
4. Adenosine => Inosine. Adenosine + H2O <=> Inosine + Ammonia (R01560, EC 3.5.4.4). Catalysed by adenosine deaminase: add (Cp4202_0459); purine-nucleoside/S-methyl-5'-thioadenosine phosphorylase / adenosine deaminase: Cp4202_1377.
5. Inosine <=> Hypoxanthine. Inosine + Orthophosphate <=> Hypoxanthine + alpha-D-Ribose 1-phosphate (R01863, EC 2.4.2.1). Catalysed by purine-nucleoside phosphorylase: deoD (Cp4202_0158); purine-nucleoside/S-methyl-5'-thioadenosine phosphorylase / adenosine deaminase: Cp4202_1377.
6. Hypoxanthine => Xanthine. Reaction R01768 or R01769. No gene is listed for this step.
7. Xanthine => Urate. Reaction R02103 or R02107. No gene is listed for this step.

Guanine ribonucleotide degradation, GMP => Urate (module M00959, partly present):
1. GMP => Guanosine. GMP + H2O <=> Guanosine + Orthophosphate (R01227, EC 3.1.3.5). Catalysed by 5'-nucleotidase: Cp4202_1491.
2. Guanosine <=> Guanine. Guanosine + Orthophosphate <=> Guanine + alpha-D-Ribose 1-phosphate (R02147, EC 2.4.2.1). Catalysed by purine-nucleoside phosphorylase: deoD; purine-nucleoside/S-methyl-5'-thioadenosine phosphorylase / adenosine deaminase: Cp4202_1377.
3. Guanine => Xanthine. Reaction R01676. No gene is listed for this step.
4. Xanthine => Urate. Reaction R02103 or R02107. No gene is listed for this step.

Further reactions:
* D-Ribose 5-phosphate => 5-Phospho-alpha-D-ribose 1-diphosphate. ATP + D-Ribose 5-phosphate <=> AMP + 5-Phospho-alpha-D-ribose 1-diphosphate (R01049, EC 2.7.6.1). Catalysed by ribose-phosphate pyrophosphokinase: prsA (Cp4202_0695).
* 1-(5'-Phosphoribosyl)-5-amino-4-imidazolecarboxamide <=> 5-Amino-4-imidazolecarboxyamide. 1-(5'-Phosphoribosyl)-5-amino-4-imidazolecarboxamide + Diphosphate <=> 5-Amino-4-imidazolecarboxyamide + 5-Phospho-alpha-D-ribose 1-diphosphate (R04378, EC 2.4.2.7). Catalysed by adenine phosphoribosyltransferase: apt (Cp4202_1159).
* AMP => Adenine. AMP + H2O <=> Adenine + D-Ribose 5-phosphate (R00182, EC 3.2.2.4). Catalysed by AMP nucleosidase: amn (Cp4202_0063).
* Hypoxanthine => IMP. IMP + Diphosphate <=> Hypoxanthine + 5-Phospho-alpha-D-ribose 1-diphosphate (R01132, EC 2.4.2.8). Catalysed by hypoxanthine phosphoribosyltransferase: hpt (Cp4202_1784).
* Adenine <=> Deoxyadenosine. Deoxyadenosine + Orthophosphate <=> Adenine + 2-Deoxy-D-ribose 1-phosphate (R02557, EC 2.4.2.1). Catalysed by purine-nucleoside phosphorylase: deoD.
* dAMP <=> dADP. ATP + dAMP <=> ADP + dADP (R01547, EC 2.7.4.3). Catalysed by adenylate kinase: adk.
* dAMP <=> Deoxyadenosine. dAMP + H2O <=> Deoxyadenosine + Orthophosphate (R02088, EC 3.1.3.5). Catalysed by 5'-nucleotidase: Cp4202_1491.
* Deoxyadenosine => Deoxyinosine. Deoxyadenosine + H2O <=> Deoxyinosine + Ammonia (R02556, EC 3.5.4.4). Catalysed by adenosine deaminase: add.
* Deoxyinosine <=> Hypoxanthine. Deoxyinosine + Orthophosphate <=> Hypoxanthine + 2-Deoxy-D-ribose 1-phosphate (R02748, EC 2.4.2.1). Catalysed by purine-nucleoside phosphorylase: deoD.
* AMP <=> Adenine. AMP + Diphosphate <=> Adenine + 5-Phospho-alpha-D-ribose 1-diphosphate (R00190, EC 2.4.2.7). Catalysed by adenine phosphoribosyltransferase: apt.
* Inosine => Hypoxanthine. Inosine + H2O <=> Hypoxanthine + D-Ribose (R01770, EC 3.2.2.2). Catalysed by inosine/uridine nucleosidase: iunH2 (Cp4202_1765).
* Adenosine <=> Adenine. Adenosine + Orthophosphate <=> Adenine + alpha-D-Ribose 1-phosphate (R01561, EC 2.4.2.1). Catalysed by purine-nucleoside phosphorylase: deoD; purine-nucleoside/S-methyl-5'-thioadenosine phosphorylase / adenosine deaminase: Cp4202_1377.
* Xanthine => Xanthosine 5'-phosphate. Xanthosine 5'-phosphate + Diphosphate <=> Xanthine + 5-Phospho-alpha-D-ribose 1-diphosphate (R02142, EC 2.4.2.8). Catalysed by hypoxanthine phosphoribosyltransferase: hpt.
* Xanthosine 5'-phosphate => Xanthosine. Xanthosine 5'-phosphate + H2O <=> Xanthosine + Orthophosphate (R02719, EC 3.1.3.5). Catalysed by 5'-nucleotidase: Cp4202_1491.
* Xanthosine <=> Xanthine. Xanthosine + Orthophosphate <=> Xanthine + alpha-D-Ribose 1-phosphate (R02297, EC 2.4.2.1). Catalysed by purine-nucleoside phosphorylase: deoD.
* Urea => HCO3- + Ammonia. Urea + 2 H2O <=> HCO3- + 2 Ammonia (R13420, EC 3.5.1.5). Catalysed by urease subunit alpha: ureC (Cp4202_1913); urease subunit beta: ureB (Cp4202_1914); urease subunit gamma: ureA (Cp4202_1915).
* ADP => P1,P4-Bis(5'-adenosyl)tetraphosphate. ADP + ATP <=> Orthophosphate + P1,P4-Bis(5'-adenosyl)tetraphosphate (R00126, EC 2.7.7.53). Catalysed by ATP adenylyltransferase: Cp4202_1177.
* ATP => 3',5'-Cyclic AMP. ATP <=> 3',5'-Cyclic AMP + Diphosphate (R00089, EC 4.6.1.1). Catalysed by adenylate cyclase: cyaA (Cp4202_0225).
* ATP => dATP. ATP + Formate <=> dATP + CO2 + H2O (R11634, EC 1.1.98.6). Catalysed by ribonucleoside-triphosphate reductase (formate): nrdD (Cp4202_0329).
* GMP => IMP. IMP + Ammonia + NADP+ <=> GMP + NADPH + H+ (R01134, EC 1.7.1.7). Catalysed by GMP reductase: Cp4202_1463.
* Guanine => GMP. GMP + Diphosphate <=> Guanine + 5-Phospho-alpha-D-ribose 1-diphosphate (R01229, EC 2.4.2.8). Catalysed by hypoxanthine phosphoribosyltransferase: hpt.
* dGTP => dGMP. dGTP + H2O <=> dGMP + Diphosphate (R01855, EC 3.6.1.-). Catalysed by XTP/dITP diphosphohydrolase: Cp4202_1645.
* dGMP <=> Deoxyguanosine. dGMP + H2O <=> Deoxyguanosine + Orthophosphate (R01968, EC 3.1.3.5). Catalysed by 5'-nucleotidase: Cp4202_1491.
* dGMP <=> dGDP. ATP + dGMP <=> ADP + dGDP (R02090, EC 2.7.4.8). Catalysed by guanylate kinase: gmk.
* N6-Succino-2-amino-2'-deoxyadenylate => dZMP. N6-Succino-2-amino-2'-deoxyadenylate <=> dZMP + Fumarate (R12851, EC 4.3.2.2). Catalysed by adenylosuccinate lyase: purB.
* dZMP => dZDP. dZMP + ATP <=> dZDP + ADP (R12852, EC 2.7.4.8). Catalysed by guanylate kinase: gmk.
* dZDP => dZTP. dZDP + ATP <=> dZTP + ADP (R12853, EC 2.7.4.6). Catalysed by nucleoside-diphosphate kinase: ndk.
* Deoxyguanosine <=> Guanine. Deoxyguanosine + Orthophosphate <=> Guanine + 2-Deoxy-D-ribose 1-phosphate (R01969, EC 2.4.2.1). Catalysed by purine-nucleoside phosphorylase: deoD.
* dGTP => Deoxyguanosine. dGTP + H2O <=> Deoxyguanosine + Triphosphate (R01856, EC 3.1.5.1). Catalysed by dGTPase: dgt (Cp4202_1501).
* GTP => Guanosine 3'-diphosphate 5'-triphosphate. ATP + GTP <=> AMP + Guanosine 3'-diphosphate 5'-triphosphate (R00429, EC 2.7.6.5). Catalysed by GTP diphosphokinase / guanosine-3',5'-bis(diphosphate) 3'-diphosphatase: relA (Cp4202_1158).
* Guanosine 3'-diphosphate 5'-triphosphate <=> Guanosine 3',5'-bis(diphosphate). Guanosine 3'-diphosphate 5'-triphosphate + H2O <=> Guanosine 3',5'-bis(diphosphate) + Orthophosphate (R03409, EC 3.6.1.11, 3.6.1.40). Catalysed by exopolyphosphatase / guanosine-5'-triphosphate,3'-diphosphate pyrophosphatase: gppA1 (Cp4202_0259), gppA2 (Cp4202_0707).
* Guanosine 3',5'-bis(diphosphate) <=> GDP. Guanosine 3',5'-bis(diphosphate) + H2O <=> GDP + Diphosphate (R00336, EC 3.1.7.2). Catalysed by GTP diphosphokinase / guanosine-3',5'-bis(diphosphate) 3'-diphosphatase: relA.
* GTP => 3',5'-Cyclic GMP. GTP <=> 3',5'-Cyclic GMP + Diphosphate (R00434, EC 4.6.1.1). Catalysed by adenylate cyclase: cyaA.
* GTP => dGTP. GTP + Formate <=> dGTP + CO2 + H2O (R11633, EC 1.1.98.6). Catalysed by ribonucleoside-triphosphate reductase (formate): nrdD.
* IDP <=> ITP. ATP + IDP <=> ADP + ITP (R00722, EC 2.7.4.6). Catalysed by nucleoside-diphosphate kinase: ndk.
* ITP => IMP. ITP + H2O <=> IMP + Diphosphate (R00720, EC 3.6.1.66). Catalysed by XTP/dITP diphosphohydrolase: Cp4202_1645.
* alpha-D-Ribose 1-phosphate <=> D-Ribose 5-phosphate (R01057, EC 5.4.2.2). Catalysed by phosphoglucomutase: pgm1 (Cp4202_1679).
* XTP => Xanthosine 5'-phosphate. XTP + H2O <=> Xanthosine 5'-phosphate + Diphosphate (R02720, EC 3.6.1.66). Catalysed by XTP/dITP diphosphohydrolase: Cp4202_1645.
* dIDP <=> dITP. ATP + dIDP <=> ADP + dITP (R03530, EC 2.7.4.6). Catalysed by nucleoside-diphosphate kinase: ndk.
* dITP => 2'-Deoxyinosine 5'-phosphate. dITP + H2O <=> 2'-Deoxyinosine 5'-phosphate + Diphosphate (R03531, EC 3.6.1.66). Catalysed by XTP/dITP diphosphohydrolase: Cp4202_1645.
* Adenylyl sulfate => P1,P4-Bis(5'-adenosyl)tetraphosphate. Adenylyl sulfate + ATP <=> Sulfate + P1,P4-Bis(5'-adenosyl)tetraphosphate (R01618, EC 2.7.7.53). Catalysed by ATP adenylyltransferase: Cp4202_1177.

Modules complete in this genome:
* De novo purine biosynthesis, PRPP + glutamine => IMP (M00048)
* Adenine ribonucleotide biosynthesis, IMP => ADP,ATP (M00049)
* Guanine ribonucleotide biosynthesis, IMP => GDP,GTP (M00050)
* Deoxyribonucleotide biosynthesis, ADP/GDP/CDP/UDP => dATP/dGTP/dCTP/dUTP (M00053)
* PRPP biosynthesis, ribose-5P => PRPP (M00005)
